Latilactobacillus_fuchuensis_ELA214068__testmultiplegenomes.RAST.fbamodel (TheMEMOLab/SalmonMicrobialGenomeAtlas_SMGA): Thiamine metabolism
Organism: Latilactobacillus fuchuensis
7 reactions and 6 genes.
The model file names no subsystems; reactions are grouped by the subsystem or pathway that their identifiers have in BiGG, VMH, KEGG or MetaCyc, so a group may be only a fragment of its pathway.

reaction | equation | compartment | EC | gene rule | PMID
rxn00440_c0: ATP thiamine diphosphotransferase | ATP + Thiamin -> AMP + TPP + H+ | cytosol_0 | 2.7.6.2 | Latilactobacillus_fuchuensis_ELA214068__testmultiplegenomes.RAST.CDS.1365 | -
rxn01537_c0: Thiamin hydrolase | H2O + Thiamin -> H+ + Toxopyrimidine + 4-Methyl-5--2-hydroxyethyl-thiazole | cytosol_0 | 3.5.99.2 | Latilactobacillus_fuchuensis_ELA214068__testmultiplegenomes.RAST.CDS.1286 | -
rxn02484_c0: ATP:4-amino-5-hydroxymethyl-2-methylpyrimidine 5-phosphotransferase | ATP + Toxopyrimidine -> ADP + H+ + 4-Amino-5-phosphomethyl-2-methylpyrimidine | cytosol_0 | 2.7.1.49 | (Latilactobacillus_fuchuensis_ELA214068__testmultiplegenomes.RAST.CDS.223 or Latilactobacillus_fuchuensis_ELA214068__testmultiplegenomes.RAST.CDS.763) or (Latilactobacillus_fuchuensis_ELA214068__testmultiplegenomes.RAST.CDS.223 or Latilactobacillus_fuchuensis_ELA214068__testmultiplegenomes.RAST.CDS.763) | -
rxn03108_c0: ATP:4-amino-2-methyl-5-phosphomethylpyrimidine phosphotransferase | ATP + H+ + 4-Amino-5-phosphomethyl-2-methylpyrimidine -> ADP + 4-Amino-2-methyl-5-diphosphomethylpyrimidine | cytosol_0 | 2.7.4.7 | Latilactobacillus_fuchuensis_ELA214068__testmultiplegenomes.RAST.CDS.223 or Latilactobacillus_fuchuensis_ELA214068__testmultiplegenomes.RAST.CDS.763 | -
rxn02305_c0: 2 methyl 4 amino 5 hydroxymethylpyrimidine diphosphate 4 methyl 5 2 phosphoethyl thiazole 2 methyl 4 aminopyridine 5 methenyltransferase | 4-Methyl-5--2-phosphoethyl-thiazole + 4-Amino-2-methyl-5-diphosphomethylpyrimidine -> PPi + Thiamine phosphate | cytosol_0 | 2.5.1.3 | Latilactobacillus_fuchuensis_ELA214068__testmultiplegenomes.RAST.CDS.762 | -
rxn23042_c0: thiamine phosphate diphosphorylase | 2 H+ + 4-Amino-2-methyl-5-diphosphomethylpyrimidine + 2-(2-Carboxy-4-methylthiazol-5-yl)ethyl phosphate -> CO2 + PPi + Thiamine phosphate | cytosol_0 | 2.5.1.3 | Latilactobacillus_fuchuensis_ELA214068__testmultiplegenomes.RAST.CDS.762 | -
rxn03075_c0: ATP:4-methyl-5-(2-hydroxyethyl)-thiazole 2-phosphotransferase | ATP + 4-Methyl-5--2-hydroxyethyl-thiazole -> ADP + H+ + 4-Methyl-5--2-phosphoethyl-thiazole | cytosol_0 | 2.7.1.50 | Latilactobacillus_fuchuensis_ELA214068__testmultiplegenomes.RAST.CDS.764 | -

Genes: Latilactobacillus_fuchuensis_ELA214068__testmultiplegenomes.RAST.CDS.762, Latilactobacillus_fuchuensis_ELA214068__testmultiplegenomes.RAST.CDS.223, Latilactobacillus_fuchuensis_ELA214068__testmultiplegenomes.RAST.CDS.763, Latilactobacillus_fuchuensis_ELA214068__testmultiplegenomes.RAST.CDS.1365, Latilactobacillus_fuchuensis_ELA214068__testmultiplegenomes.RAST.CDS.1286, Latilactobacillus_fuchuensis_ELA214068__testmultiplegenomes.RAST.CDS.764